Path2Models BMID000000141417: Toluene degradation
Organism: Chlorobium chlorochromatii (strain CaD3)
2 reactions and 2 genes.
The model assigns no subsystems; reactions are grouped by the KEGG pathway of their KEGG reaction, so a group may be only a fragment of its pathway. Arrows are two-way because the pipeline did not curate directions.

1. Toluene,NADPH:oxogen oxidoreductase (3-hydroxylating), EC 1.14.13.-
   H2O + 3-phenylphenol + NADP(+) ⇌ H(+) + dioxygen + NADPH + toluene  (intracellular)
   Genes: Cag_1907

2. toluene,NADH:oxygen oxidoreductase (1,2-hydroxylating), EC 1.14.12.11
   H(+) + NADH(2-) + dioxygen + toluene ⇌ toluene-cis-1,2-dihydrodiol + NAD(+)  (intracellular)
   Genes: Cag_1567

Genes: Cag_1567, Cag_1907